Pathway: Biotin metabolism - Ehrlichia chaffeensis Jax
KEGG pathway echj00780
Organism: Ehrlichia chaffeensis Jax (Prokaryotes > Bacteria > Alphaproteobacteria > Ehrlichia)
Derived from the reference map by orthology, which does not show that the pathway is active here.
Only part of this genome's gene assignments is listed here.
Class: Metabolism > Metabolism of cofactors and vitamins

## Biotin biosynthesis, pimeloyl-ACP/CoA => biotin (module M00123, complete in this genome)
1) Pimeloyl-[acyl-carrier protein] => 8-Amino-7-oxononanoate. Pimeloyl-[acyl-carrier protein] + L-Alanine <=> 8-Amino-7-oxononanoate + Acyl-carrier protein + CO2 (R10124, EC 2.3.1.47). Catalysed by 8-amino-7-oxononanoate synthase: ECHJAX_0210.
2) New starting compound: Pimeloyl-CoA => 8-Amino-7-oxononanoate. Pimeloyl-CoA + L-Alanine <=> 8-Amino-7-oxononanoate + CoA + CO2 (R03210, EC 2.3.1.47). Catalysed by 8-amino-7-oxononanoate synthase: ECHJAX_0210.
3) 8-Amino-7-oxononanoate => 7,8-Diaminononanoate. S-Adenosyl-L-methionine + 8-Amino-7-oxononanoate <=> S-Adenosyl-4-methylthio-2-oxobutanoate + 7,8-Diaminononanoate (R03231, EC 2.6.1.62). Catalysed by adenosylmethionine---8-amino-7-oxononanoate aminotransferase: bioA (ECHJAX_0467).
4) 7,8-Diaminononanoate => Dethiobiotin. ATP + 7,8-Diaminononanoate + CO2 <=> ADP + Orthophosphate + Dethiobiotin (R03182, EC 6.3.3.3). Catalysed by dethiobiotin synthetase: bioD (ECHJAX_0071).
5) Dethiobiotin => Biotin. Dethiobiotin + Sulfur donor + 2 S-Adenosyl-L-methionine + 2 e- + 2 H+ <=> Biotin + 2 L-Methionine + 2 5'-Deoxyadenosine (R01078, EC 2.8.1.6). Catalysed by biotin synthase: bioB (ECHJAX_0758).

## Pimeloyl-ACP biosynthesis, BioC-BioH pathway, malonyl-ACP => pimeloyl-ACP (module M00572, partly present)
1) Malonyl-[acyl-carrier protein] => Malonyl-[acp] methyl ester. S-Adenosyl-L-methionine + Malonyl-[acyl-carrier protein] <=> S-Adenosyl-L-homocysteine + Malonyl-[acp] methyl ester (R09543, EC 2.1.1.197). Catalysed by malonyl-CoA O-methyltransferase: ECHJAX_1043.
2) Malonyl-[acp] methyl ester => 3-Ketoglutaryl-[acp] methyl ester. Malonyl-[acp] methyl ester + Malonyl-[acyl-carrier protein] <=> 3-Ketoglutaryl-[acp] methyl ester + CO2 + Acyl-carrier protein (R10115, EC 2.3.1.179). Catalysed by 3-oxoacyl-[acyl-carrier-protein] synthase II: fabF (ECHJAX_0269).
3) 3-Ketoglutaryl-[acp] methyl ester => 3-Hydroxyglutaryl-[acp] methyl ester. 3-Ketoglutaryl-[acp] methyl ester + NADPH + H+ <=> 3-Hydroxyglutaryl-[acp] methyl ester + NADP+ (R10116, EC 1.1.1.100). Catalysed by 3-oxoacyl-[acyl-carrier protein] reductase: fabG (ECHJAX_0464).
4) 3-Hydroxyglutaryl-[acp] methyl ester => Enoylglutaryl-[acp] methyl ester. 3-Hydroxyglutaryl-[acp] methyl ester <=> Enoylglutaryl-[acp] methyl ester + H2O (R10117, EC 4.2.1.59). Catalysed by 3-hydroxyacyl-[acyl-carrier-protein] dehydratase: fabZ (ECHJAX_0100).
5) Enoylglutaryl-[acp] methyl ester => Glutaryl-[acp] methyl ester. Enoylglutaryl-[acp] methyl ester + NADPH + H+ <=> Glutaryl-[acp] methyl ester + NADP+ (R10118, EC 1.3.1.10). Catalysed by enoyl-[acyl-carrier protein] reductase I: fabI (ECHJAX_0332).
6) Glutaryl-[acp] methyl ester => 3-Ketopimeloyl-[acp] methyl ester. Glutaryl-[acp] methyl ester + Malonyl-[acyl-carrier protein] <=> 3-Ketopimeloyl-[acp] methyl ester + CO2 + Acyl-carrier protein (R10119, EC 2.3.1.179). Catalysed by 3-oxoacyl-[acyl-carrier-protein] synthase II: fabF.
7) 3-Ketopimeloyl-[acp] methyl ester => 3-Hydroxypimeloyl-[acp] methyl ester. 3-Ketopimeloyl-[acp] methyl ester + NADPH + H+ <=> 3-Hydroxypimeloyl-[acp] methyl ester + NADP+ (R10120, EC 1.1.1.100). Catalysed by 3-oxoacyl-[acyl-carrier protein] reductase: fabG.
8) 3-Hydroxypimeloyl-[acp] methyl ester => Enoylpimeloyl-[acp] methyl ester. 3-Hydroxypimeloyl-[acp] methyl ester <=> Enoylpimeloyl-[acp] methyl ester + H2O (R10121, EC 4.2.1.59). Catalysed by 3-hydroxyacyl-[acyl-carrier-protein] dehydratase: fabZ.
9) Enoylpimeloyl-[acp] methyl ester => Pimeloyl-[acyl-carrier protein] methyl ester. Enoylpimeloyl-[acp] methyl ester + NADPH + H+ <=> Pimeloyl-[acyl-carrier protein] methyl ester + NADP+ (R10122, EC 1.3.1.10). Catalysed by enoyl-[acyl-carrier protein] reductase I: fabI.
10) Pimeloyl-[acyl-carrier protein] methyl ester => Pimeloyl-[acyl-carrier protein]. Reaction R09725.

## Further reactions
  8-Amino-7-(carboxyamino)nonanoate => Dethiobiotin. 8-Amino-7-(carboxyamino)nonanoate + ATP <=> Dethiobiotin + ADP + Orthophosphate (R12934, EC 6.3.3.3). Catalysed by dethiobiotin synthetase: bioD.

## Modules complete in this genome
  Biotin biosynthesis, pimeloyl-ACP/CoA => biotin (M00123)
